allantoin degradation to glyoxylate II in an organism or community that the file does not name
Subsystem of soybeangeorge (diCenzo-Lab/011_2023_Soybean_FBA), a genome-scale metabolic model of an organism or community that the file does not name. It holds 3 reactions and 7 genes.
The model file names no subsystems; reactions are grouped by the subsystem or pathway that their identifiers have in BiGG, VMH, KEGG or MetaCyc, so a group may be only a fragment of its pathway.

1. allantoate amidinohydrolase (decarboxylating) (R_ALLANTOATE-DEIMINASE-RXN_c)
   2 H+ + H2O + allantoate => CO2 + ammonium + S-ureidoglycine  (cytosol)
   Genes: GN7V-46847 or GN7V-54054

2. Ureidoglycine aminohydrolase (R_URUR-RXN_c)
   H2O + S-ureidoglycine => ammonium + S-ureidoglycolate  (cytosol)
   Genes: GN7V-54172 or GN7V-59359

3. Ureidoglycolate amidohydrolase (decarboxylating) (R_UREIDOGLYCOLATE-HYDROLASE-RXN_c)
   2 H+ + H2O + S-ureidoglycolate => CO2 + 2 ammonium + GLYOX c  (cytosol)
   Genes: GN7V-43624 or GN7V-47325 or GN7V-60603

Genes: GN7V-46847, GN7V-54054, GN7V-43624, GN7V-47325, GN7V-60603, GN7V-54172, GN7V-59359